Secondary Metabolites: Trehalose Biosynthesis and Metabolism (SMP0444629)

Organism: Actinobacillus pleuropneumoniae serovar 7 str. AP76
Category: Metabolite Pathway / Metabolic
Propagated by homology from SMP0000984

Description
Threhalose biosynthesis begins with an Alpha-D-glucose-1-phosphate interacting with an ATP through a glucose-1-phosphate adenylyltransferase resulting in the release of a pyrophosphate and an ADP-glucose. The latter compound interacts in a reversible reaction with an amylose through a glycogen synthase resulting in the release of an ADP and an amylose. Amylose then interacts in a reversible reaction with 1,4-α-glucan branching enzyme resulting in a glycogen Glycogen can also be produced by a reversible reaction with Amylose through a maltodextrin phosphorylase, releasing a phosphate and a glycogen. Glycogen is then transformed into trehalose through a glycogen debranching enzyme. Alpha Alpha Trehalose can be degraded by reacting with with a water molecule through a cytoplasmic trehalase resulting in the release of a Beta-D-glucose and an Alpha-D-glucose.phosphorylated resulting in a Beta-D-glucose 6-phosphate. This compound is phosphorylated and can then join glycolysis Alpha Alpha Trehalose can be degraded in the periplasmic space by reacting with with a water molecule through a periplasmic trehalase resulting in the release of a Beta-D-glucose and an Alpha-D-glucose. The beta-D-glucose can be transported into the cytosol through a PTS permease where it is phosphorylated resulting in a Beta-D-glucose 6-phosphate. This compound can then join glycolysis